Path2Models BMID000000140580: Reactions with no subsystem (part 2 of 6)
Organism: Bacillus cereus (strain G9842)
757 reactions and 702 genes.

reaction | equation | compartment | EC | gene rule | PMID
MNXR62733_i | H(+) + NADPH + 3-oxo-eicosatrienoyl-CoA <-> NADP(+) + 3-hydroxy-eicosatrienoyl-CoA | intracellular | 1.1.1.100 | MetaCyc_GI5L_1079_MONOMER or MetaCyc_GI5L_2406_MONOMER or MetaCyc_GI5L_3971_MONOMER | -
RXN-14023 | glycolaldehyde + H(+) + NADPH <-> ethylene glycol + NADP(+) | intracellular | - | MetaCyc_GI5L_2223_MONOMER | -
MNXR24381_i | a (1'-hydroxy-3',5'-dioxo-2'-(3''-oxobutanoyl)cyclohexyl)-3,5-dioxohexanethioate-[PKS-acp] + NADPH <-> a (1',5'-dihydroxy-3'-oxo-2'-(3''-oxobutanoyl)cyclohexyl)-3,5-dioxohexanethioate-[PKS-acp] + NADP(+) | intracellular | 1.3.1.- | MetaCyc_GI5L_207_MONOMER or MetaCyc_GI5L_1973_MONOMER or MetaCyc_GI5L_1990_MONOMER or MetaCyc_GI5L_4227_MONOMER or MetaCyc_GI5L_5209_MONOMER | -
MNXR64086_i | H(+) + a cis-delta17-3-oxo-C36:1-[acp] + NADPH <-> a cis-delta17-3-hydroxyC36:1-[acp] + NADP(+) | intracellular | 1.1.1.100 | MetaCyc_GI5L_2406_MONOMER or MetaCyc_GI5L_3971_MONOMER | -
MNXR62516_i | H(+) + H(+) + apo-4'-lycopenoate + NADPH <-> apo-4'-lycopenal + H2O + NADP(+) | intracellular | 1.2.1.- | MetaCyc_GI5L_2223_MONOMER | -
MNXR23864_i | H(+) + NADPH + a 3-oxo-hexanoyl-[acp] <-> an (R)-3-hydroxyhexanoyl-[acp] + NADP(+) | intracellular | 1.1.1.100 | MetaCyc_GI5L_2406_MONOMER or MetaCyc_GI5L_3971_MONOMER | -
MNXR23865_i | H2O + a trans hex-2-enoyl-[acp] <-> an (R)-3-hydroxyhexanoyl-[acp] | intracellular | 4.2.1.59 | - | -
MNXR7361_i: N,N-dimethyl-1,4-phenylenediamine, aniline:NADP+ oxidoreductase | 2 H(+) + 4-(dimethylamino)azobenzene + 2 NADPH <-> N,N-dimethyl-1,4-phenylenediamine + 2 NADP(+) + aniline | intracellular | 1.7.1.6 | MetaCyc_GI5L_1847_MONOMER or MetaCyc_GI5L_2175_MONOMER or MetaCyc_GI5L_2211_MONOMER or MetaCyc_GI5L_5534_MONOMER | -
MNXR14636_i: primary_alcohol:NADP+ oxidoreductase | H(+) + aldehyde + NADPH <-> NADP(+) + a primary alcohol | intracellular | 1.1.1.2, 1.1.1.71 | MetaCyc_GI5L_2637_MONOMER or MetaCyc_GI5L_3479_MONOMER or MetaCyc_GI5L_4507_MONOMER | -
MNXR56440_i: phosphate-monoester phosphohydrolase | a primary alcohol + phosphate <-> phosphate monoester (0) + H2O | intracellular | 3.1.3.1, 3.1.3.2 | MetaCyc_GI5L_3035_MONOMER or MetaCyc_GI5L_4482_MONOMER | -
MNXR62107_i | H2O + NAD(+) + a primary alcohol <-> H(+) + NADH(2-) + alkyl hydroperoxide | intracellular | 1.8.1.- | MetaCyc_GI5L_373_MONOMER | -
MNXR61450_i | [protein]-disulfide + H2O + a primary alcohol <-> alkyl hydroperoxide + 2 peptidyl-cysteine | intracellular | 1.11.1.15 | MetaCyc_GI5L_374_MONOMER | -
MNXR63926_i | thioredoxin + alkyl hydroperoxide <-> thioredoxin disulfide + H2O + a primary alcohol | intracellular | 1.11.1.15 | MetaCyc_GI5L_4764_MONOMER or MetaCyc_GI5L_374_MONOMER | -
MNXR37387_i | a primary alcohol + 2 an oxidized cytochrome c550 <-> aldehyde + 2 a reduced cytochrome c550 | intracellular | 1.1.2.8 | MetaCyc_GI5L_2637_MONOMER or MetaCyc_GI5L_4507_MONOMER | -
MNXR59497_i: Alkanal,reduced-FMN:oxygen oxidoreductase (1-hydroxylating, luminescing) | 2 H(+) + H2O + hnu + flavin mononucleotide + fatty acid anion <-> FMNH2 + aldehyde + dioxygen | intracellular | 1.14.14.3 | MetaCyc_GI5L_1890_MONOMER or MetaCyc_GI5L_1986_MONOMER | -
MNXR37389_i: alcohol:azurin oxidoreductase | a primary alcohol + an oxidized azurin <-> aldehyde + a reduced azurin | intracellular | 1.1.9.1 | MetaCyc_GI5L_2637_MONOMER or MetaCyc_GI5L_4507_MONOMER | -
MNXR37386_i | 2 an oxidized cytochrome cL + a primary alcohol <-> 2 a reduced cytochrome cL + aldehyde | intracellular | 1.1.2.7 | MetaCyc_GI5L_2637_MONOMER or MetaCyc_GI5L_4507_MONOMER | -
MNXR14641_i: 2-oxo-acid carboxy-lyase (aldehyde-forming) | H(+) + a 2-oxocarboxylate <-> CO(2) + aldehyde | intracellular | 4.1.1.1 | MetaCyc_GI5L_5199_MONOMER | -
MNXR7114_i: aldehyde:NADP+ oxidoreductase | H2O + aldehyde + NADP(+) <-> 2 H(+) + NADPH + fatty acid anion | intracellular | 1.2.1.4, 1.2.1.5 | MetaCyc_GI5L_2223_MONOMER | -
MNXR61847_i | acetate + a 2,3,4-saturated fatty acyl CoA <-> acetyl-CoA(4-) + fatty acid anion | intracellular | 2.8.3.8 | MetaCyc_GI5L_2230_MONOMER | -
MNXR35946_i: Monocarboxylic acid amide amidohydrolase | H2O + monocarboxylic acid amide <-> H(+) + NH4(+) + fatty acid anion | intracellular | 3.5.1.4 | MetaCyc_GI5L_1859_MONOMER or MetaCyc_GI5L_2030_MONOMER | -
MNXR61872_i | H2O + an N-acylated aliphatic-L-amino acid <-> fatty acid anion + an aliphatic L-amino acid | intracellular | 3.5.1.14 | MetaCyc_GI5L_699_MONOMER or MetaCyc_GI5L_3231_MONOMER or MetaCyc_GI5L_1368_MONOMER | -
MNXR26789_i | H2O + N-acyl-sphingosylphosphocholine <-> sphingosylphosphocholine(1+) + fatty acid anion | intracellular | 3.5.1.109 | - | -
MNXR63220_i | H2O + fatty aldehyde + NAD(+) <-> H(+) + NADH(2-) + fatty acid anion | intracellular | 1.2.1.3 | MetaCyc_GI5L_1280_MONOMER or MetaCyc_GI5L_2823_MONOMER or MetaCyc_GI5L_3612_MONOMER | -
MNXR59173_i: Carboxylic-ester hydrolase | H(+) + fatty acid anion + a primary alcohol <-> carboxylic ester + H2O | intracellular | 3.1.1.1 | MetaCyc_GI5L_1818_MONOMER or MetaCyc_GI5L_2717_MONOMER or MetaCyc_GI5L_3701_MONOMER or MetaCyc_GI5L_5247_MONOMER | -
MNXR24110_i | H(+) + NADH(2-) + a [pyruvate dehydrogenase E2 protein] N6-lipoyl-L-lysine <-> a [pyruvate dehydrogenase E2 protein] N6-dihydrolipoyl-L-lysine + NAD(+) | intracellular | 1.8.1.4 | MetaCyc_GI5L_2762_MONOMER or MetaCyc_GI5L_4092_MONOMER or MetaCyc_GI5L_4294_MONOMER | -
MNXR24111_i | CoA + a [pyruvate dehydrogenase E2 protein] N6-S-acetyldihydrolipoyl-L-lysine <-> a [pyruvate dehydrogenase E2 protein] N6-dihydrolipoyl-L-lysine + acetyl-CoA(4-) | intracellular | 2.3.1.12 | MetaCyc_GI5L_2763_MONOMER or MetaCyc_GI5L_4093_MONOMER | -
MNXR22522_i | 2 H2O + acetyl-CoA(4-) <-> 5 H(+) + CoA + glyoxylate | intracellular | - | - | -
MNXR61228_i: nitrilotriacetate,FMNH2:oxygen oxidoreductase (glyoxylate-forming) | H2O + ammoniodiacetate + flavin mononucleotide + glyoxylate <-> FMNH2 + dioxygen + nitrilotriacetate | intracellular | 1.14.14.10 | MetaCyc_GI5L_1674_MONOMER | -
MNXR55404_i | H(+) + H2O + glycolaldehyde + flavin mononucleotide + HSO(3)(-) <-> 2-hydroxyethane-1-sulfonate + FMNH2 + dioxygen | intracellular | 1.14.14.5 | MetaCyc_GI5L_2959_MONOMER | -
MNXR55407_i | H(+) + butanal + H2O + flavin mononucleotide + HSO(3)(-) <-> FMNH2 + dioxygen + butane-1-sulfonate | intracellular | 1.14.14.5 | - | -
MNXR59606_i: alkane,reduced-flavoprotein:oxygen oxidoreductase (RH-hydroxylating) | H2O + an oxidized flavoprotein + a primary alcohol <-> a reduced flavoprotein + A + dioxygen | intracellular | 1.14.14.1 | MetaCyc_GI5L_2601_MONOMER or MetaCyc_GI5L_2606_MONOMER or MetaCyc_GI5L_3100_MONOMER or MetaCyc_GI5L_3101_MONOMER or MetaCyc_GI5L_3178_MONOMER | -
MNXR56638_i: chloride:hydrogen-peroxide oxidoreductase | 2 H2O + chloride salt <-> H(+) + hydrogen peroxide + A + Cl(-) | intracellular | 1.11.1.10, 1.11.1.- | MetaCyc_GI5L_3182_MONOMER | -
MNXR61914_i | 2 H2O + 4 ferricytochrome c <-> 4 a reduced c-type cytochrome + dioxygen | intracellular | 1.9.3.1 | MetaCyc_GI5L_4064_MONOMER or MetaCyc_GI5L_4065_MONOMER or MetaCyc_GI5L_4066_MONOMER or MetaCyc_GI5L_4067_MONOMER | -
MNXR9562_i: 2-oxoglutarate:oxygen oxidoreductase (decarboxylating, ethylene-forming) | 2 H(+) + 2-oxoglutarate + dioxygen <-> 3 CO(2) + H2O + ethene | intracellular | 1.13.12.19 | - | -
MNXR62620_i | 2 CO(2) + methanethiol + ethene <-> 4-methylthio-2-oxobutanoate + hydroxyl | intracellular | - | - | -
MNXR62621_i | H(+) + Fe(2+) + hydrogen peroxide <-> Fe(3+) + H2O + hydroxyl | intracellular | - | - | -
MNXR62372_i | H(+) + 8-oxo-dGTP <-> dGTP(3-) + hydroxyl | intracellular | - | - | -
MNXR62371_i | H(+) + 8-oxo-GTP <-> GTP + hydroxyl | intracellular | - | - | -
MNXR24366_i | H2O + dGTP(3-) + an oxidized flavodoxin <-> a reduced flavodoxin + GTP | intracellular | - | - | -
MNXR24363_i | H2O + dCTP(3-) + an oxidized flavodoxin <-> a reduced flavodoxin + CTP(3-) | intracellular | - | - | -
MNXR24364_i | H2O + an oxidized flavodoxin + dUTP(3-) <-> UTP (3-) + a reduced flavodoxin | intracellular | - | - | -
MNXR24365_i | H2O + dATP + an oxidized flavodoxin <-> ATP + a reduced flavodoxin | intracellular | - | - | -
RXN-13837 | 7-oxoheptanoyl-[acyl-carrier-protein]: + an oxidized flavodoxin + H2O <-> a pimelyl-[acp] + a reduced flavodoxin + H(+) | intracellular | - | - | -
MNXR21513_i | H(+) + a pimelyl-[acp] + methanol <-> a pimelyl-[acp] methyl ester + H2O | intracellular | 3.1.1.85 | MetaCyc_GI5L_4246_MONOMER | -
MNXR21512_i | H(+) + an enoylpimelyl-[acp] methyl ester + NADPH <-> a pimelyl-[acp] methyl ester + NADP(+) | intracellular | 1.3.1.10 | - | -
MNXR20969_i | H(+) + a 3-oxo-cis-Δ9-hexadecenoyl-[acp] + NADPH <-> a 3R-hydroxy cis Δ9-hexadecenoyl-[acp] + NADP(+) | intracellular | 1.1.1.100 | MetaCyc_GI5L_2406_MONOMER or MetaCyc_GI5L_3971_MONOMER | -
MNXR20970_i | a 3R-hydroxy cis Δ9-hexadecenoyl-[acp] <-> a trans-Δ3-cis-Δ9-hexadecenoyl-[acp] + H2O | intracellular | 4.2.1.59 | - | -
MNXR20971_i | H(+) + a trans-Δ3-cis-Δ9-hexadecenoyl-[acp] + NADPH <-> NADP(+) + a palmitoleoyl-[acp] | intracellular | 1.3.1.10 | - | -
MNXR37888_i | H2O + a palmitoleoyl-[acp] <-> H(+) + holo-[acyl-carrier protein] + palmitoleate | intracellular | 3.1.2.14 | - | -
MNXR63775_i | H2O + a stearoyl-[acp] <-> H(+) + stearate + holo-[acyl-carrier protein] | intracellular | 3.1.2.14 | - | -
MNXR62017_i | H(+) + holo-[acyl-carrier protein] + malonyl-CoA <-> CoA + a malonyl-[acp] | intracellular | 2.3.1.39 | MetaCyc_GI5L_3972_MONOMER | -
MNXR61508_i | CO(2) + a 3-oxoacyl-[acp] + holo-[acyl-carrier protein] <-> a malonyl-[acp] + acyl-[acyl-carrier protein] | intracellular | 2.3.1.41 | MetaCyc_GI5L_1173_MONOMER or MetaCyc_GI5L_1174_MONOMER | -
MNXR62388_i | a 3-oxo-glutaryl-[acp] methyl ester + CoA + CO(2) <-> a malonyl-[acp] + malonyl-CoA methyl ester | intracellular | 2.3.1.180 | MetaCyc_GI5L_1769_MONOMER | -
MNXR64084_i | a cis-delta15-C34:1-[acp] + a malonyl-[acp] <-> a cis-delta17-3-oxo-C36:1-[acp] + CO(2) + holo-[acyl-carrier protein] | intracellular | 2.3.1.41 | MetaCyc_GI5L_1173_MONOMER or MetaCyc_GI5L_1174_MONOMER | -
MNXR47463_i | CO(2) + an acetoacetyl-[acp] + holo-[acyl-carrier protein] <-> acetyl-[acyl-carrier protein] + a malonyl-[acp] | intracellular | 2.3.1.41 | - | -
MNXR36837_i | CO(2) + a 3-oxoacyl-[acp] + holo-[acyl-carrier protein] <-> a 2,3,4-saturated fatty acyl-[acp] + a malonyl-[acp] | intracellular | 2.3.1.41 | MetaCyc_GI5L_1173_MONOMER or MetaCyc_GI5L_1174_MONOMER | -
MNXR63931_i | a 1,2-diacylglycerol-3-phosphate + holo-[acyl-carrier protein] <-> 1-acyl-sn-glycerol 3-phosphate + a 2,3,4-saturated fatty acyl-[acp] | intracellular | 2.3.1.51 | - | -
MNXR61130_i: acyl-ACP:sn-glycerol-3-phosphate 1-O-acyltransferase | sn-glycerol 3-phosphate(2-) + acyl-[acyl-carrier protein] <-> 1-acyl-sn-glycerol 3-phosphate + holo-[acyl-carrier protein] | intracellular | 2.3.1.15 | MetaCyc_GI5L_2368_MONOMER or MetaCyc_GI5L_3664_MONOMER or MetaCyc_GI5L_3973_MONOMER | -
MNXR61131_i: acyl-ACP:1-acyl-sn-glycerol-3-phosphate 2-O-acyltransferase | a 1,2-diacylglycerol-3-phosphate + holo-[acyl-carrier protein] <-> 1-acyl-sn-glycerol 3-phosphate + acyl-[acyl-carrier protein] | intracellular | 2.3.1.51 | MetaCyc_GI5L_217_MONOMER or MetaCyc_GI5L_2176_MONOMER | -
MNXR56671_i: acyl-[acyl-carrier-protein]:NAD+ oxidoreductase | H(+) + NADH(2-) + a trans-2-enoyl-[acyl-carrier protein] <-> NAD(+) + acyl-[acyl-carrier protein] | intracellular | 1.3.1.9 | MetaCyc_GI5L_1218_MONOMER | -
RXN-13835 | acyl-[acyl-carrier protein] + a reduced flavodoxin + dioxygen <-> a 7-hydroxy-long-chain acyl-[acp]: + an oxidized flavodoxin + H2O | intracellular | - | - | -
RXN-13991 | a 7,8-dihydroxy-long-chain acyl-[acp]: + dioxygen + a reduced flavodoxin <-> 7-oxoheptanoyl-[acyl-carrier-protein]: + an n-alkanal + 2 H2O + an oxidized flavodoxin | intracellular | - | - | -
RXN-13834 | acyl-[acyl-carrier protein] + 2 a reduced flavodoxin + 3 dioxygen <-> a pimelyl-[acp] + an n-alkanal + 2 an oxidized flavodoxin + 3 H2O + H(+) | intracellular | - | - | -
MNXR37414_i | H(+) + a pimelyl-[acp] + L-alanine zwitterion <-> 8-amino-7-oxononanoic acid zwitterion + CO(2) + holo-[acyl-carrier protein] | intracellular | 2.3.1.47 | MetaCyc_GI5L_4247_MONOMER | -
MNXR37931_i | a cis-Δ3-decenoyl-[acp] + a malonyl-[acp] <-> a 3-oxo-cis-Δ5-dodecenoyl-[acp] + CO(2) + holo-[acyl-carrier protein] | intracellular | - | - | -
MNXR24130_i | H(+) + a 3-oxo-cis-Δ5-dodecenoyl-[acp] + NADPH <-> a 3R-hydroxy cis Δ5-dodecenoyl-[acp] + NADP(+) | intracellular | 1.1.1.100 | MetaCyc_GI5L_1079_MONOMER or MetaCyc_GI5L_2406_MONOMER or MetaCyc_GI5L_3971_MONOMER | -
MNXR24131_i | a trans-Δ3-cis-Δ5-dodecenoyl-[acp] + H2O <-> a 3R-hydroxy cis Δ5-dodecenoyl-[acp] | intracellular | 4.2.1.59 | - | -
MNXR62742_i | H(+) + NADPH + a 3-oxo-docosapentaenoyl [acp] <-> NADP(+) + 3R-hydroxy-docosapentaenoyl [acp] | intracellular | 1.1.1.100 | MetaCyc_GI5L_2406_MONOMER or MetaCyc_GI5L_3971_MONOMER | -
MNXR64056_i | H(+) + a cis,cis-delta7,25-3-oxo-C44:2-[acp] + NADPH <-> a cis,cis-delta7,25-3-hydroxyC44:2-[acp] + NADP(+) | intracellular | 1.1.1.100 | MetaCyc_GI5L_1079_MONOMER or MetaCyc_GI5L_2406_MONOMER or MetaCyc_GI5L_3971_MONOMER | -
MNXR64017_i | H(+) + a cis,cis-delta15,33-3-oxo-C52:2-[acp] + NADPH <-> a cis,cis-delta15,33-3-hydroxy C52:2-[acp] + NADP(+) | intracellular | 1.1.1.100 | MetaCyc_GI5L_1079_MONOMER or MetaCyc_GI5L_2406_MONOMER or MetaCyc_GI5L_3971_MONOMER | -
MNXR64024_i | H(+) + a cis,cis-delta5,23-3-oxo-C42:2-[acp] + NADPH <-> a cis,cis-delta5,23-3-hydroxyC42:2-[acp] + NADP(+) | intracellular | 1.1.1.100 | MetaCyc_GI5L_1079_MONOMER or MetaCyc_GI5L_2406_MONOMER or MetaCyc_GI5L_3971_MONOMER | -
RXN-14050 | 1-pyrroline-3-hydroxy-5-carboxylate + NADP(+) + 2 H2O <-> NADPH + H(+) + 4-hydroxy-L-glutamate: C5H8NO5 | intracellular | - | MetaCyc_GI5L_337_MONOMER | -
MNXR24442_i | NADPH + a 3-oxo-behenoyl-[acp] <-> NADP(+) + a (R)-3-hydroxybehenoyl-[acp] | intracellular | 1.1.1.100 | MetaCyc_GI5L_2406_MONOMER or MetaCyc_GI5L_3971_MONOMER or MetaCyc_GI5L_1079_MONOMER | -
MNXR62701_i | H(+) + NADPH + selenodiglutathione(2-) <-> H(+) + NADP(+) + glutathione + glutathioselenol(1-) | intracellular | - | - | -
MNXR62703_i | H(+) + NADPH + glutathioselenol(1-) <-> NADP(+) + glutathione + hydrogen selenide | intracellular | - | - | -
MNXR62674_i | 3 H(+) + selenous acid + AMP + glutathione disulfide(2-) <-> 2 H(+) + adenosine 5'-phosphoselenate + 2 glutathione | intracellular | 1.8.4.9 | - | -
MNXR59599_i: S-(2-Hydroxyacyl)glutathione hydrolase | H2O + S-(2-hydroxyacyl)glutathione <-> glutathione + 2-hydroxy carboxylate | intracellular | 3.1.2.6 | MetaCyc_GI5L_3535_MONOMER | -
MNXR19616_i | H(+) + NADPH + a 3-oxoacyl-[acp] <-> NADP(+) + a (3R)-3-hydroxyacyl-[acyl-carrier protein] | intracellular | 1.1.1.100 | MetaCyc_GI5L_1079_MONOMER or MetaCyc_GI5L_2406_MONOMER or MetaCyc_GI5L_3971_MONOMER | -
MNXR19611_i | H2O + a trans-2-enoyl-[acyl-carrier protein] <-> a (3R)-3-hydroxyacyl-[acyl-carrier protein] | intracellular | 4.2.1.59 | - | -
MNXR3146_i | H(+) + (S)-2-hydroxy-2-ethyl-3-oxobutanoate + NADPH <-> (2R,3R)-2,3-dihydroxy-3-methylpentanoate + NADP(+) | intracellular | 1.1.1.86 | MetaCyc_GI5L_1394_MONOMER or MetaCyc_GI5L_1789_MONOMER | -
MNXR21510_i | H(+) + a 3-oxo-pimelyl-[acp] methyl ester + NADPH <-> a 3R-hydroxypimelyl-[acp] methyl ester + NADP(+) | intracellular | 1.1.1.100 | MetaCyc_GI5L_1079_MONOMER | -
MNXR21511_i | a 3R-hydroxypimelyl-[acp] methyl ester <-> an enoylpimelyl-[acp] methyl ester + H2O | intracellular | 4.2.1.59 | - | -
MNXR64040_i | H(+) + a cis,cis-delta7,19-3-oxo-C38:2-[acp] + NADPH <-> a cis,cis-delta7,19-3-hydroxyC38:2-[acp] + NADP(+) | intracellular | 1.1.1.100 | MetaCyc_GI5L_1079_MONOMER or MetaCyc_GI5L_2406_MONOMER or MetaCyc_GI5L_3971_MONOMER | -
RXN-14014 | (S)-2,3,4,5-tetrahydrodipicolinate(2-) + NADP(+) + H2O <-> (4S)-4-hydroxy-2,3,4,5-tetrahydro-(2S)-dipicolinate + NADPH + H(+) | intracellular | - | MetaCyc_GI5L_1525_MONOMER | -
MNXR64074_i | H(+) + a cis,cis-delta21,39-3-oxo-C58:2-[acp] + NADPH <-> a cis,cis-delta21,39-3-hydroxyC58:2-[acp] + NADP(+) | intracellular | 1.1.1.100 | MetaCyc_GI5L_1079_MONOMER or MetaCyc_GI5L_2406_MONOMER or MetaCyc_GI5L_3971_MONOMER | -
MNXR64085_i | H(+) + a cis,cis-delta11,29-3-oxo-C48:2-[acp] + NADPH <-> a cis,cis-delta11,29-3-hydroxy C48:2-[acp] + NADP(+) | intracellular | 1.1.1.100 | MetaCyc_GI5L_1079_MONOMER or MetaCyc_GI5L_2406_MONOMER or MetaCyc_GI5L_3971_MONOMER | -
MNXR64091_i | H(+) + a cis,cis-delta19,31-3-oxo-C50:2-[acp] + NADPH <-> a cis,cis-delta19,31-3-hydroxyC50:2-[acp] + NADP(+) | intracellular | 1.1.1.100 | MetaCyc_GI5L_1079_MONOMER or MetaCyc_GI5L_2406_MONOMER or MetaCyc_GI5L_3971_MONOMER | -
MNXR20965_i | H(+) + a 3-oxo-cis-Δ7-tetradecenoyl-[acp] + NADPH <-> a 3R-hydroxy cis Δ7-tetradecenoyl-[acp] + NADP(+) | intracellular | 1.1.1.100 | MetaCyc_GI5L_1079_MONOMER or MetaCyc_GI5L_2406_MONOMER or MetaCyc_GI5L_3971_MONOMER | -
MNXR20966_i | a 3R-hydroxy cis Δ7-tetradecenoyl-[acp] <-> a trans-Δ3-cis-Δ7-tetradecenoyl-[acp] + H2O | intracellular | 4.2.1.59 | - | -
MNXR20967_i | H(+) + a trans-Δ3-cis-Δ7-tetradecenoyl-[acp] + NADPH <-> a cis-Δ7-tetradecenoyl-[acp] + NADP(+) | intracellular | 1.3.1.10 | - | -
MNXR37316_i | a 3-oxo-cis-Δ9-hexadecenoyl-[acp] + CO(2) + holo-[acyl-carrier protein] <-> a cis-Δ7-tetradecenoyl-[acp] + a malonyl-[acp] | intracellular | 2.3.1.41 | MetaCyc_GI5L_1173_MONOMER or MetaCyc_GI5L_1174_MONOMER | -
MNXR37884_i | CO(2) + a 3-oxo-myristoyl-[acp] + holo-[acyl-carrier protein] <-> a dodecanoyl-[acp] + a malonyl-[acp] | intracellular | 2.3.1.41 | MetaCyc_GI5L_1173_MONOMER or MetaCyc_GI5L_1174_MONOMER | -
MNXR37881_i | CO(2) + a 3-oxo-octanoyl-[acp] + holo-[acyl-carrier protein] <-> a malonyl-[acp] + a hexanoyl-[acp] | intracellular | 2.3.1.41 | MetaCyc_GI5L_1173_MONOMER or MetaCyc_GI5L_1174_MONOMER | -
MNXR24531_i | CoA + CO(2) + a 3-oxo-behenoyl-[acp] <-> icosanoyl-CoA(4-) + a malonyl-[acp] | intracellular | 2.3.1.41 | MetaCyc_GI5L_1173_MONOMER or MetaCyc_GI5L_1174_MONOMER | -
MNXR37882_i | CO(2) + a 3-oxo-decanoyl-[acp] + holo-[acyl-carrier protein] <-> an octanoyl-[acp] + a malonyl-[acp] | intracellular | 2.3.1.41 | MetaCyc_GI5L_1173_MONOMER or MetaCyc_GI5L_1174_MONOMER | -
MNXR23950_i | H(+) + NADH(2-) + a trans oct-2-enoyl-[acp] <-> an octanoyl-[acp] + NAD(+) | intracellular | 1.3.1.9 | MetaCyc_GI5L_1218_MONOMER | -
MNXR63794_i | H(+) + an octanoyl-[acp] + malonyl-CoA <-> CoA + CO(2) + a 3-oxo-decanoyl-[acp] | intracellular | 2.3.1.41 | MetaCyc_GI5L_1173_MONOMER or MetaCyc_GI5L_1174_MONOMER | -
MNXR23871_i | H(+) + NADPH + a 3-oxo-decanoyl-[acp] <-> NADP(+) + an (R)-3-hydroxydecanoyl-[acp] | intracellular | 1.1.1.100 | MetaCyc_GI5L_1079_MONOMER | -
MNXR20342_i | H2O + a trans-Δ2-decenoyl-[acp] <-> an (R)-3-hydroxydecanoyl-[acp] | intracellular | 4.2.1.59 | - | -
MNXR23892_i | H(+) + a 3-oxo-cis-vaccenoyl-[acp] + NADPH <-> a (R)-3-hydroxy-cis-vaccenoyl-[acp] + NADP(+) | intracellular | 1.1.1.100 | MetaCyc_GI5L_1079_MONOMER | -
MNXR23893_i | a (R)-3-hydroxy-cis-vaccenoyl-[acp] <-> a cis-vaccen-2-enoyl-[acp] + H2O | intracellular | 4.2.1.59 | - | -
MNXR23894_i | H(+) + a cis-vaccen-2-enoyl-[acp] + NADPH <-> a cis-vaccenoyl-[acp] + NADP(+) | intracellular | - | - | -
MNXR37890_i | H(+) + cis-vaccenate + holo-[acyl-carrier protein] <-> a cis-vaccenoyl-[acp] + H2O | intracellular | 3.1.2.14 | - | -
MNXR64031_i | H(+) + a cis,cis-delta13,25-3-oxo-C44:2-[acp] + NADPH <-> a cis,cis-delta13,25-3-hydroxyC44:2-[acp] + NADP(+) | intracellular | 1.1.1.100 | MetaCyc_GI5L_1079_MONOMER or MetaCyc_GI5L_2406_MONOMER or MetaCyc_GI5L_3971_MONOMER | -
MNXR64012_i | H(+) + a cis-delta19-3-oxo-C38:1-[acp] + NADPH <-> a cis-delta19-3-hydroxyC38:1-[acp] + NADP(+) | intracellular | 1.1.1.100 | MetaCyc_GI5L_1079_MONOMER | -
MNXR64043_i | H(+) + a cis-delta21-3-oxo-C40:1-[acp] + NADPH <-> a cis-delta21-3-hydroxyC40:1-[acp] + NADP(+) | intracellular | 1.1.1.100 | MetaCyc_GI5L_1079_MONOMER | -
MNXR23882_i | H(+) + NADPH + a 3-oxo-palmitoyl-[acp] <-> an (R)-3-hydroxypalmitoyl-[acp] + NADP(+) | intracellular | 1.1.1.100 | MetaCyc_GI5L_1079_MONOMER | -
MNXR20008_i | H2O + a trans hexadecenoyl-[acp] <-> an (R)-3-hydroxypalmitoyl-[acp] | intracellular | 4.2.1.59 | - | -
MNXR64021_i | H(+) + a cis-delta11-3-oxo-C30:1-[acp] + NADPH <-> a cis-delta11-3-hydroxyC30:1-[acp] + NADP(+) | intracellular | 1.1.1.100 | MetaCyc_GI5L_1079_MONOMER | -
MNXR64079_i | H(+) + a cis,cis-delta17,29-3-oxo-C48:2-[acp] + NADPH <-> a cis,cis-delta17,29-3-hydroxyC48:2-[acp] + NADP(+) | intracellular | 1.1.1.100 | MetaCyc_GI5L_1079_MONOMER or MetaCyc_GI5L_2406_MONOMER or MetaCyc_GI5L_3971_MONOMER | -
MNXR21506_i | H(+) + a 3-oxo-glutaryl-[acp] methyl ester + NADPH <-> a 3R-hydroxyglutaryl-[acp] methyl ester + NADP(+) | intracellular | 1.1.1.100 | MetaCyc_GI5L_1079_MONOMER | -
MNXR21507_i | a 3R-hydroxyglutaryl-[acp] methyl ester <-> an enoylglutaryl-[acp] methyl ester + H2O | intracellular | 4.2.1.59 | - | -
MNXR60400_i: NADPH:quinone oxidoreductase | H(+) + a quinone + NADPH <-> a quinol + NADP(+) | intracellular | 1.6.5.10, 1.6.5.2 | MetaCyc_GI5L_793_MONOMER or MetaCyc_GI5L_848_MONOMER or MetaCyc_GI5L_1996_MONOMER or MetaCyc_GI5L_3350_MONOMER or MetaCyc_GI5L_3448_MONOMER or MetaCyc_GI5L_5109_MONOMER | -
MNXR37177_i | a quinone + (S)-malate <-> a quinol + oxaloacetate | intracellular | 1.1.5.4 | MetaCyc_GI5L_574_MONOMER or MetaCyc_GI5L_4727_MONOMER or MetaCyc_GI5L_3006_MONOMER | -
MNXR1171_i: citrate oxaloacetate-lyase (forming acetate from the pro-S carboxymethyl group of citrate) | citrate <-> acetate + oxaloacetate | intracellular | 4.1.3.6 | BCG9842_B0534 or BCG9842_B3010 | -
MNXR15807_i: O3-acetyl-L-serine:thiosulfate 2-amino-2-carboxyethyltransferase (reducing, L-cysteine-forming) | H(+) + thioredoxin + trioxidosulfanidosulfate(1-) + O-acetyl-L-serine zwitterion <-> thioredoxin disulfide + acetate + L-cysteine zwitterion + HSO(3)(-) | intracellular | 2.5.1.47, 2.5.1.49, 4.2.99.8 | BCG9842_B0744 or BCG9842_B2298 or BCG9842_B3506 or BCG9842_B5241 or BCG9842_B5422 | -
MNXR585_i: O-acetyl-L-homoserine:methanethiol 3-amino-3-carboxypropyltransferase | H(+) + acetate + L-methionine zwitterion <-> methanethiol + O-acetyl-L-homoserine zwitterion | intracellular | 2.5.1.49, 4.2.99.10 | MetaCyc_GI5L_5531_MONOMER | -
RXN-14007 | 1-methylthio-xylulose 5-phosphate: C6H11O7PS + 2 H(+) <-> 1-deoxy-D-xylulose 5-phosphate(2-) + methanethiol | intracellular | - | - | -
MNXR17318_i: R07464 | 4-methyl-5-(2-phosphonatooxyethyl)thiazole(2-) <-> C15815 + 1-deoxy-D-xylulose 5-phosphate(2-) + L-tyrosine zwitterion | intracellular | - | BCG9842_B4542 | -
MNXR17319_i: R07465 | 2-iminoacetate + C15815 + L-tyrosine zwitterion <-> 4-methyl-5-(2-phosphonatooxyethyl)thiazole(2-) | intracellular | - | BCG9842_B4542 | -
MNXR24802_i | 2-iminoacetate + 1-deoxy-D-xylulose 5-phosphate(2-) + a thiocarboxy-adenylated-[ThiS-Protein] <-> a ThiS sulfur-carrier protein + 2 H2O + (R,Z)- 2-(2-carboxy-4-methylthiazol-5(2H)-ylidene)ethyl phosphate | intracellular | 2.8.1.10 | MetaCyc_GI5L_750_MONOMER | -
MNXR24017_i | diphosphate(3-) + a carboxy-adenylated-[ThiS sulfur-carrier protein] <-> a ThiS sulfur-carrier protein + ATP | intracellular | 2.7.7.73 | - | -
MNXR62641_i | 2 H(+) + 2-Methyl-4-amino-5-hydroxymethylpyrimidine diphosphate + (R,Z)- 2-(2-carboxy-4-methylthiazol-5(2H)-ylidene)ethyl phosphate <-> diphosphate(3-) + CO(2) + thiamine(1+) monophosphate(2-) | intracellular | 2.5.1.3 | MetaCyc_GI5L_414_MONOMER | -
MNXR24112_i | H(+) + pyruvate + a [pyruvate dehydrogenase E2 protein] N6-lipoyl-L-lysine <-> CO(2) + a [pyruvate dehydrogenase E2 protein] N6-S-acetyldihydrolipoyl-L-lysine | intracellular | 1.2.4.1 | MetaCyc_GI5L_4094_MONOMER or MetaCyc_GI5L_4095_MONOMER | -
MNXR62612_i | Thiamine diphosphate + a [pyruvate dehydrogenase E2 protein] N6-S-acetyldihydrolipoyl-L-lysine <-> a [pyruvate dehydrogenase E2 protein] N6-lipoyl-L-lysine + 2-Hydroxyethyl-ThPP | intracellular | - | MetaCyc_GI5L_4094_MONOMER or MetaCyc_GI5L_4095_MONOMER | -
MNXR56370_i: 2-Acetolactate pyruvate-lyase (carboxylating) | pyruvate + 2-Hydroxyethyl-ThPP <-> H(+) + 2-acetyllactate + Thiamine diphosphate | intracellular | 2.2.1.6 | BCG9842_B3490 or BCG9842_B3491 or BCG9842_B3893 or BCG9842_B3894 or BCG9842_B4410 | -
MNXR63289_i | H(+) + 2-acetyllactate + an oxidized electron acceptor <-> CO(2) + butane-2,3-dione + AH2 | intracellular | - | - | -
MNXR56677_i: succinate:acceptor oxidoreductase | AH2 + fumarate(2-) <-> succinate(2-) + an oxidized electron acceptor | intracellular | 1.3.99.1 | BCG9842_B0609 or BCG9842_B0610 or BCG9842_B0611 or MetaCyc_GI5L_4643_MONOMER or MetaCyc_GI5L_4641_MONOMER or MetaCyc_GI5L_4642_MONOMER | -
MNXR56309_i: NADH:acceptor oxidoreductase | H(+) + NADH(2-) + an oxidized electron acceptor <-> AH2 + NAD(+) | intracellular | 1.6.99.3, 1.6.99.5 | MetaCyc_GI5L_5071_MONOMER or MetaCyc_GI5L_5072_MONOMER or MetaCyc_GI5L_5084_MONOMER or MetaCyc_GI5L_5213_MONOMER or MetaCyc_GI5L_5422_MONOMER or MetaCyc_GI5L_3200_MONOMER or MetaCyc_GI5L_5421_MONOMER | -
MNXR63676_i | AH2 + benzoylsuccinyl-CoA <-> 2-carboxymethyl-3-hydroxyphenylpropionyl-CoA + an oxidized electron acceptor | intracellular | - | MetaCyc_GI5L_5153_MONOMER | -
MNXR59494_i: donor:hydrogen-peroxide oxidoreductase | 2 H2O + an oxidized electron acceptor <-> hydrogen peroxide + AH2 | intracellular | 1.11.1.16, 1.11.1.21, 1.11.1.7 | MetaCyc_GI5L_851_MONOMER or MetaCyc_GI5L_3053_MONOMER | -
MNXR58323_i | 2 H2O + linoleate + an oxidized electron acceptor <-> AH2 + oleate + dioxygen | intracellular | 1.14.19.-, 1.14.19.6 | MetaCyc_GI5L_395_MONOMER or MetaCyc_GI5L_3031_MONOMER | -
MNXR61977_i | 2 H(+) + 3 AH2 + heme b + 3 dioxygen <-> Fe(2+) + 3 H2O + biliverdin(2-) + carbon monoxide + 3 an oxidized electron acceptor | intracellular | 1.14.99.3 | MetaCyc_GI5L_4666_MONOMER | -
MNXR57577_i | 3 H(+) + 5'-deoxyadenosine + formate + L-methionine zwitterion + 4-amino-2-methyl-5-phosphonatomethylpyrimidine(2-) + carbon monoxide <-> S-adenosyl-L-methionine + 5-amino-1-(5-phosphonato-D-ribosyl)imidazol-3-ium | intracellular | 4.1.99.17 | MetaCyc_GI5L_5343_MONOMER | -